AGORA 1.03 Enterobacter aerogenes KCTC 2190: Glycerophospholipid metabolism (part 1 of 2)
Organism: Enterobacter aerogenes KCTC 2190
191 reactions and 32 genes.

1. 14-methyl-hexa-decanoyl-ACP[acyl-carrier-protein] transferase
   14-methyl-hexa-decanoyl-ACP + CoA ⇌ acyl carrier protein + fa12coa,Anteiso-C17:0 CoA Anteisoheptadecanoyl-CoA  (cytosol)
   Genes: g.55.peg.2893 or g.55.peg.2927 or g.55.peg.1520 or g.55.peg.1718

2. 2-methylbutanoyl-CoA[acyl-carrier-protein] transferase
   2-methylbutanoyl-CoA(4-) + acyl carrier protein ⇌ 2-methylbutanoyl-ACP,2-methylbutyryl-ACP + CoA  (cytosol)
   Genes: g.55.peg.2893 or g.55.peg.2927 or g.55.peg.1718 or g.55.peg.1520

3. 12-methyl-tetra-decanoyl-ACP[acyl-carrier-protein] transferase
   12-methyl-tetra-decanoyl-ACP + CoA ⇌ acyl carrier protein + fa4coa,Anteiso-C15:0 CoA Anteisopentadecanoyl-CoA  (cytosol)
   Genes: g.55.peg.2927 or g.55.peg.2893 or g.55.peg.1520 or g.55.peg.1718

4. 2-methylpropionyl-CoA[acyl-carrier-protein] transferase
   acyl carrier protein + isobutyryl-CoA(4-) ⇌ 2-methylpropionyl-ACP,isobutyryl-ACP + CoA  (cytosol)
   Genes: g.55.peg.2927 or g.55.peg.2893 or g.55.peg.1520 or g.55.peg.1718

5. 14-methyl-pentadecanoyl-ACP[acyl-carrier-protein] transferase
   14-methyl-pentadecanoyl-ACP + CoA ⇌ acyl carrier protein + fa6coa,Iso-C16:0 CoA Isohexadecanoyl-CoA  (cytosol)
   Genes: g.55.peg.1520 or g.55.peg.1718 or g.55.peg.2893 or g.55.peg.2927

6. 15-methyl-hexa-decanoyl-ACP[acyl-carrier-protein] transferase
   15-methyl-hexa-decanoyl-ACP + CoA ⇌ acyl carrier protein + fa11coa, Iso-C17:0 CoA Isoheptadecanoyl-CoA  (cytosol)
   Genes: g.55.peg.1520 or g.55.peg.1718 or g.55.peg.2893 or g.55.peg.2927

7. 13-methyl-tetra-decanoyl-ACP[acyl-carrier-protein] transferase
   13-methyl-tetra-decanoyl-ACP + CoA ⇌ acyl carrier protein + fa3coa,Iso-C15:0 CoA Isopentadecanoyl-CoA  (cytosol)
   Genes: g.55.peg.1520 or g.55.peg.1718 or g.55.peg.2927 or g.55.peg.2893

8. 12-methyl-tridecanoyl-ACP[acyl-carrier-protein] transferase
   12-methyl-tridecanoyl-ACP + CoA ⇌ acyl carrier protein + fa1coa,Iso-C14:0 CoA Isotetradecanoyl-CoA  (cytosol)
   Genes: g.55.peg.2927 or g.55.peg.2893 or g.55.peg.1520 or g.55.peg.1718

9. 3-methylbutanoyl-CoA[acyl-carrier-protein] transferase
   acyl carrier protein + Isovaleryl-CoA ⇌ 3-methylbutanoyl-ACP,isovaleryl-ACP + CoA  (cytosol)
   Genes: g.55.peg.2927 or g.55.peg.2893 or g.55.peg.1520 or g.55.peg.1718

10. hexadecanoyl-ACP[acyl-carrier-protein] transferase
   CoA + Palmitoyl-ACP (n-C16:0ACP) ⇌ acyl carrier protein + Palmitoyl-CoA (n-C16:0CoA)  (cytosol)
   Genes: g.55.peg.1718 or g.55.peg.1520 or g.55.peg.2927 or g.55.peg.2893

11. stearyl-ACP[acyl-carrier-protein] transferase
   CoA + Octadecanoyl-ACP (n-C18:0ACP) ⇌ acyl carrier protein + Stearoyl-CoA (n-C18:0CoA)  (cytosol)
   Genes: g.55.peg.1520 or g.55.peg.1718 or g.55.peg.2927 or g.55.peg.2893

12. tetradecanoyl-ACP[acyl-carrier-protein] transferase
   CoA + Myristoyl-ACP (n-C14:0ACP) ⇌ acyl carrier protein + Tetradecanoyl-CoA (n-C14:0CoA)  (cytosol)
   Genes: g.55.peg.2893 or g.55.peg.2927 or g.55.peg.1520 or g.55.peg.1718

13. myristoyl-1-acylglycerol-3-phosphate O-acyltransferase
   1-tetradecanoyl-sn-glycerol 3-phosphate + Tetradecanoyl-CoA (n-C14:0CoA) → CoA + 1,2-ditetradecanoyl-sn-glycerol 3-phosphate  (cytosol)
   Genes: g.55.peg.4112

14. CDP-diacylglycerol synthetase (n-C14:0), EC 2.7.7.41
   CTP + H+ + 1,2-ditetradecanoyl-sn-glycerol 3-phosphate → CDP-1,2-ditetradecanoylglycerol + Diphosphate  (cytosol)
   Genes: g.55.peg.1913

15. CDP-Diacylglycerol pyrophostatase (n-C14:0), EC 3.6.1.26
   CDP-1,2-ditetradecanoylglycerol + H2O → CMP + 2 H+ + 1,2-ditetradecanoyl-sn-glycerol 3-phosphate  (cytosol)
   Genes: g.55.peg.446

16. Phosphatidylglycerol synthase (n-C14:0)
   CDP-1,2-ditetradecanoylglycerol + Glycerol 3-phosphate → CMP + H+ + Phosphatidylglycerophosphate (ditetradecanoyl, n-C14:0)  (cytosol)
   Genes: g.55.peg.3455

17. phosphatidylglycerol phosphate phosphatase (n-C14:0)
   H2O + Phosphatidylglycerophosphate (ditetradecanoyl, n-C14:0) → Phosphatidylglycerol (ditetradecanoyl, n-C14:0) + phosphate  (cytosol)
   Genes: g.55.peg.1590 or g.55.peg.3622

18. myristoyl-cardiolipin synthase
   2 Phosphatidylglycerol (ditetradecanoyl, n-C14:0) ⇌ cardiolipin (tetratetradecanoyl, n-C14:0) + Glycerol  (cytosol)
   Genes: g.55.peg.2250 or g.55.peg.2582

19. palmitoyl-cardiolipin synthase
   2 Phosphatidylglycerol (dihexadecanoyl, n-C16:0) ⇌ cardiolipin (tetrahexadecanoyl, n-C16:0) + Glycerol  (cytosol)
   Genes: g.55.peg.2582 or g.55.peg.2250

20. stearoyl-cardiolipin synthase
   2 Phosphatidylglycerol (dioctadecanoyl, n-C18:0) ⇌ cardiolipin (tetraoctadecanoyl, n-C18:0) + Glycerol  (cytosol)
   Genes: g.55.peg.2250 or g.55.peg.2582

21. anteisopentadecanoyl-cardiolipin synthase
   2 Phosphatidylglycerol (12-methyl-tetradecanoyl, anteiso-C15) ⇌ cardiolipin (12-methyl-tetradecanoyl, anteiso-C15) + Glycerol  (cytosol)
   Genes: g.55.peg.2250 or g.55.peg.2582

22. anteisoheptadecanoyl-cardiolipin synthase
   2 Phosphatidylglycerol (14-methyl-hexadecanoyl, anteiso-C17) ⇌ cardiolipin (14-methyl-hexadecanoyl, anteiso-C17) + Glycerol  (cytosol)
   Genes: g.55.peg.2582 or g.55.peg.2250

23. isotetradecanoyl-cardiolipin synthase
   2 Phosphatidylglycerol (12-methyltridecanoyl, iso-C14) ⇌ cardiolipin (12-methyl-tridecanoyl, iso-C14) + Glycerol  (cytosol)
   Genes: g.55.peg.2250 or g.55.peg.2582

24. isopentadecanoyl-cardiolipin synthase
   2 Phosphatidylglycerol (13-methyltetradecanoyl, iso-C15) ⇌ cardiolipin (13-methyl-tetradecanoyl, iso-C15) + Glycerol  (cytosol)
   Genes: g.55.peg.2582 or g.55.peg.2250

25. isohexadecanoyl-cardiolipin synthase
   2 Phosphatidylglycerol (14-methylpentadecanoyl, iso-C16) ⇌ cardiolipin (14-methyl-pentadecanoyl, iso-C16) + Glycerol  (cytosol)
   Genes: g.55.peg.2250 or g.55.peg.2582

26. isoheptadecanoyl-cardiolipin synthase
   2 Phosphatidylglycerol (15-methyl-hexadecanoyl, iso-C17) ⇌ cardiolipin (15-methyl-hexadecanoyl, iso-C17) + Glycerol  (cytosol)
   Genes: g.55.peg.2250 or g.55.peg.2582

27. Glycerol dehydrogenase, EC 1.1.1.6
   Glycerol + NAD+ → glycerone + H+ + NADH  (cytosol)
   Genes: (g.55.peg.4582 or g.55.peg.691) or (g.55.peg.691 or g.55.peg.4582)

28. dihydroxyacetone kinase, EC 2.7.1.29
   ATP + glycerone → ADP + Dihydroxyacetone phosphate + H+  (cytosol)
   Genes: g.55.peg.4373

29. Alkaline Phosphatase, EC 3.1.3, 3.1.3.1, 3.1.3.2
   Dihydroxyacetone phosphate + H2O → glycerone + phosphate  (cytosol)
   Genes: g.55.peg.1829

30. Glycerol-3-Phosphate Dehydrogenase (NAD), EC 1.1.1.8, 1.1.1.94
   Glycerol 3-phosphate + NAD+ ⇌ Dihydroxyacetone phosphate + H+ + NADH  (cytosol)
   Genes: g.55.peg.913 or g.55.peg.913

31. glycerol-3-phosphate dehydrogenase (NADP), EC 1.1.1.94
   Glycerol 3-phosphate + NADP+ ⇌ Dihydroxyacetone phosphate + H+ + NADPH  (cytosol)
   Genes: g.55.peg.913 or g.55.peg.913

32. Glycerol Kinase, EC 2.7.1.30
   ATP + Glycerol → ADP + Glycerol 3-phosphate + H+  (cytosol)
   Genes: g.55.peg.948

33. glycerol-3-phosphate acyltransferase (C12:0), EC 2.3.1.15
   Dodecanoyl-ACP (n-C12:0ACP) + Glycerol 3-phosphate → 1-acyl-sn-glycerol 3-phosphate(2-) + acyl carrier protein  (cytosol)
   Genes: g.55.peg.490 or (g.55.peg.2576 and g.55.peg.4617)

34. 1-tetradecanoyl-sn-glycerol 3-phosphate O-acyltransferase (n-C12:0), EC 2.3.1.51
   1-acyl-sn-glycerol 3-phosphate(2-) + Dodecanoyl-ACP (n-C12:0ACP) → acyl carrier protein + 1,2-didodecanoyl-sn-glycerol 3-phosphate  (cytosol)
   Genes: g.55.peg.4112

35. CDP-diacylglycerol synthetase (n-C12:0), EC 2.7.7.41
   CTP + H+ + 1,2-didodecanoyl-sn-glycerol 3-phosphate → CDP-1,2-didodecanoylglycerol + Diphosphate  (cytosol)
   Genes: g.55.peg.1913

36. CDP-Diacylglycerol pyrophostatase (n-C12:0), EC 3.6.1.26
   CDP-1,2-didodecanoylglycerol + H2O → CMP + 2 H+ + 1,2-didodecanoyl-sn-glycerol 3-phosphate  (cytosol)
   Genes: g.55.peg.446

37. Phosphatidylglycerol synthase (n-C12:0), EC 2.7.8.5
   CDP-1,2-didodecanoylglycerol + Glycerol 3-phosphate → CMP + H+ + Phosphatidylglycerophosphate (didodecanoyl, n-C12:0)  (cytosol)
   Genes: g.55.peg.3455

38. phosphatidylglycerol phosphate phosphatase (n-C14:0), EC 3.1.3.27
   H2O + Phosphatidylglycerophosphate (didodecanoyl, n-C12:0) → Phosphatidylglycerol (didodecanoyl, n-C12:0) + phosphate  (cytosol)
   Genes: g.55.peg.1590 or g.55.peg.3622

39. Phosphatidylserine syntase (n-C12:0), EC 2.7.8.8
   CDP-1,2-didodecanoylglycerol + L-serine → CMP + H+ + phosphatidylserine (didodecanoyl, n-C12:0)  (cytosol)
   Genes: g.55.peg.1372

40. Phosphatidylserine decarboxylase (n-C12:0), EC 4.1.1.65
   H+ + phosphatidylserine (didodecanoyl, n-C12:0) → CO2 + phosphatidylethanolamine (didodecanoyl, n-C12:0)  (cytosol)
   Genes: g.55.peg.432

41. Lysophospholipase L1 (2-acylglycerophosphotidate, n-C12:0)
   1-acyl-sn-glycerol 3-phosphate(2-) + H2O → laurate + Glycerol 3-phosphate + H+  (cytosol)
   Genes: g.55.peg.431

42. glycerol-3-phosphate acyltransferase (C14:0), EC 2.3.1.15
   Glycerol 3-phosphate + Myristoyl-ACP (n-C14:0ACP) → 1-tetradecanoyl-sn-glycerol 3-phosphate + acyl carrier protein  (cytosol)
   Genes: g.55.peg.490 or (g.55.peg.2576 and g.55.peg.4617)

43. 1-tetradecanoyl-sn-glycerol 3-phosphate O-acyltransferase (n-C14:0), EC 2.3.1.51
   1-tetradecanoyl-sn-glycerol 3-phosphate + Myristoyl-ACP (n-C14:0ACP) → acyl carrier protein + 1,2-ditetradecanoyl-sn-glycerol 3-phosphate  (cytosol)
   Genes: g.55.peg.4112

44. Lysophospholipase L1 (2-acylglycerophosphotidate, n-C14:0)
   1-tetradecanoyl-sn-glycerol 3-phosphate + H2O → Glycerol 3-phosphate + H+ + tetradecanoate (n-C14:0)  (cytosol)
   Genes: g.55.peg.431

45. glycerol-3-phosphate acyltransferase (C14:1), EC 2.3.1.15
   Glycerol 3-phosphate + cis-tetradec-7-enoyl-[acyl-carrier protein] (n-C14:1) → 1-tetradec-7-enoyl-sn-glycerol 3-phosphate + acyl carrier protein  (cytosol)
   Genes: g.55.peg.490 or (g.55.peg.2576 and g.55.peg.4617)

46. 1-tetradec-7-enoyl-sn-glycerol 3-phosphate O-acyltransferase (n-C14:1), EC 2.3.1.51
   1-tetradec-7-enoyl-sn-glycerol 3-phosphate + cis-tetradec-7-enoyl-[acyl-carrier protein] (n-C14:1) → acyl carrier protein + 1,2-ditetradec-7-enoyl-sn-glycerol 3-phosphate  (cytosol)
   Genes: g.55.peg.4112

47. CDP-diacylglycerol synthetase (n-C14:1), EC 2.7.7.41
   CTP + H+ + 1,2-ditetradec-7-enoyl-sn-glycerol 3-phosphate → CDP-1,2-ditetradec-7-enoylglycerol + Diphosphate  (cytosol)
   Genes: g.55.peg.1913

48. CDP-Diacylglycerol pyrophostatase (n-C14:1), EC 3.6.1.26
   CDP-1,2-ditetradec-7-enoylglycerol + H2O → CMP + 2 H+ + 1,2-ditetradec-7-enoyl-sn-glycerol 3-phosphate  (cytosol)
   Genes: g.55.peg.446

49. Phosphatidylglycerol synthase (n-C14:1)
   CDP-1,2-ditetradec-7-enoylglycerol + Glycerol 3-phosphate → CMP + H+ + Phosphatidylglycerophosphate (ditetradec-7-enoyl, n-C14:1)  (cytosol)
   Genes: g.55.peg.3455

50. phosphatidylglycerol phosphate phosphatase (n-C14:1)
   H2O + Phosphatidylglycerophosphate (ditetradec-7-enoyl, n-C14:1) → Phosphatidylglycerol (ditetradec-7-enoyl, n-C14:1) + phosphate  (cytosol)
   Genes: g.55.peg.1590 or g.55.peg.3622

51. Phosphatidylserine syntase (n-C14:1)
   CDP-1,2-ditetradec-7-enoylglycerol + L-serine → CMP + H+ + phosphatidylserine (ditetradec-7-enoyl, n-C14:1)  (cytosol)
   Genes: g.55.peg.1372

52. Phosphatidylserine decarboxylase (n-C14:1)
   H+ + phosphatidylserine (ditetradec-7-enoyl, n-C14:1) → CO2 + phosphatidylethanolamine (ditetradec-7-enoyl, n-C14:1)  (cytosol)
   Genes: g.55.peg.432

53. Lysophospholipase L1 (2-acylglycerophosphotidate, n-C14:1)
   1-tetradec-7-enoyl-sn-glycerol 3-phosphate + H2O → Glycerol 3-phosphate + H+ + tetradecenoate (n-C14:1)  (cytosol)
   Genes: g.55.peg.431

54. glycerol-3-phosphate acyltransferase (C16:0), EC 2.3.1.15
   Glycerol 3-phosphate + Palmitoyl-ACP (n-C16:0ACP) → 1-hexadecanoyl-sn-glycerol 3-phosphate + acyl carrier protein  (cytosol)
   Genes: g.55.peg.490 or (g.55.peg.2576 and g.55.peg.4617)

55. palmitoyl-1-acylglycerol-3-phosphate O-acyltransferase
   1-hexadecanoyl-sn-glycerol 3-phosphate + Palmitoyl-CoA (n-C16:0CoA) → CoA + 1,2-dihexadecanoyl-sn-glycerol 3-phosphate  (cytosol)
   Genes: g.55.peg.4112

56. CDP-diacylglycerol synthetase (n-C16:0), EC 2.7.7.41
   CTP + H+ + 1,2-dihexadecanoyl-sn-glycerol 3-phosphate → CDP-1,2-dihexadecanoylglycerol + Diphosphate  (cytosol)
   Genes: g.55.peg.1913

57. CDP-Diacylglycerol pyrophostatase (n-C16:0), EC 3.6.1.26
   CDP-1,2-dihexadecanoylglycerol + H2O → CMP + 2 H+ + 1,2-dihexadecanoyl-sn-glycerol 3-phosphate  (cytosol)
   Genes: g.55.peg.446

58. Phosphatidylglycerol synthase (n-C16:0), EC 2.7.8.5
   CDP-1,2-dihexadecanoylglycerol + Glycerol 3-phosphate → CMP + H+ + Phosphatidylglycerophosphate (dihexadecanoyl, n-C16:0)  (cytosol)
   Genes: g.55.peg.3455

59. phosphatidylglycerol phosphate phosphatase (n-C16:0), EC 3.1.3.27
   H2O + Phosphatidylglycerophosphate (dihexadecanoyl, n-C16:0) → Phosphatidylglycerol (dihexadecanoyl, n-C16:0) + phosphate  (cytosol)
   Genes: g.55.peg.1590 or g.55.peg.3622

60. Phosphatidylserine syntase (n-C16:0), EC 2.7.8.8
   CDP-1,2-dihexadecanoylglycerol + L-serine → CMP + H+ + phosphatidylserine (dihexadecanoyl, n-C16:0)  (cytosol)
   Genes: g.55.peg.1372

61. Phosphatidylserine decarboxylase (n-C16:0), EC 4.1.1.65
   H+ + phosphatidylserine (dihexadecanoyl, n-C16:0) → CO2 + phosphatidylethanolamine (dihexadecanoyl, n-C16:0)  (cytosol)
   Genes: g.55.peg.432

62. 1-hexadecanoyl-sn-glycerol 3-phosphate O-acyltransferase (n-C16:0), EC 2.3.1.51
   1-hexadecanoyl-sn-glycerol 3-phosphate + Palmitoyl-ACP (n-C16:0ACP) → acyl carrier protein + 1,2-dihexadecanoyl-sn-glycerol 3-phosphate  (cytosol)
   Genes: g.55.peg.4112

63. Lysophospholipase L1 (2-acylglycerophosphotidate, n-C16:0)
   1-hexadecanoyl-sn-glycerol 3-phosphate + H2O → Glycerol 3-phosphate + H+ + Hexadecanoate (n-C16:0)  (cytosol)
   Genes: g.55.peg.431

64. glycerol-3-phosphate acyltransferase (C16:1), EC 2.3.1.15
   Glycerol 3-phosphate + cis-hexadec-9-enoyl-[acyl-carrier protein] (n-C16:1) → 1-hexadec-9-enoyl-sn-glycerol 3-phosphate + acyl carrier protein  (cytosol)
   Genes: g.55.peg.490 or (g.55.peg.4617 and g.55.peg.2576)

65. 1-hexadec-7-enoyl-sn-glycerol 3-phosphate O-acyltransferase (n-C16:1), EC 2.3.1.51
   1-hexadec-9-enoyl-sn-glycerol 3-phosphate + cis-hexadec-9-enoyl-[acyl-carrier protein] (n-C16:1) → acyl carrier protein + 1,2-dihexadec-9-enoyl-sn-glycerol 3-phosphate  (cytosol)
   Genes: g.55.peg.4112

66. CDP-diacylglycerol synthetase (n-C16:1), EC 2.7.7.41
   CTP + H+ + 1,2-dihexadec-9-enoyl-sn-glycerol 3-phosphate → CDP-1,2-dihexadec-9-enoylglycerol + Diphosphate  (cytosol)
   Genes: g.55.peg.1913

67. CDP-Diacylglycerol pyrophostatase (n-C16:1), EC 3.6.1.26
   CDP-1,2-dihexadec-9-enoylglycerol + H2O → CMP + 2 H+ + 1,2-dihexadec-9-enoyl-sn-glycerol 3-phosphate  (cytosol)
   Genes: g.55.peg.446

68. Phosphatidylglycerol synthase (n-C16:1), EC 2.7.8.5
   CDP-1,2-dihexadec-9-enoylglycerol + Glycerol 3-phosphate → CMP + H+ + Phosphatidylglycerophosphate (dihexadec-9-enoyl, n-C16:1)  (cytosol)
   Genes: g.55.peg.3455

69. phosphatidylglycerol phosphate phosphatase (n-C16:1), EC 3.1.3.27
   H2O + Phosphatidylglycerophosphate (dihexadec-9-enoyl, n-C16:1) → Phosphatidylglycerol (dihexadec-9-enoyl, n-C16:1) + phosphate  (cytosol)
   Genes: g.55.peg.1590 or g.55.peg.3622

70. Phosphatidylserine syntase (n-C16:1), EC 2.7.8.8
   CDP-1,2-dihexadec-9-enoylglycerol + L-serine → CMP + H+ + phosphatidylserine (dihexadec-9-enoyl, n-C16:1)  (cytosol)
   Genes: g.55.peg.1372

71. Phosphatidylserine decarboxylase (n-C16:1), EC 4.1.1.65
   H+ + phosphatidylserine (dihexadec-9-enoyl, n-C16:1) → CO2 + phosphatidylethanolamine (dihexadec-9enoyl, n-C16:1)  (cytosol)
   Genes: g.55.peg.432

72. Lysophospholipase L1 (2-acylglycerophosphotidate, n-C16:1)
   1-hexadec-9-enoyl-sn-glycerol 3-phosphate + H2O → Glycerol 3-phosphate + H+ + Hexadecenoate (n-C16:1)  (cytosol)
   Genes: g.55.peg.431

73. glycerol-3-phosphate acyltransferase (C18:0), EC 2.3.1.15
   Glycerol 3-phosphate + Octadecanoyl-ACP (n-C18:0ACP) → 1-octadecanoyl-sn-glycerol 3-phosphate + acyl carrier protein  (cytosol)
   Genes: g.55.peg.490 or (g.55.peg.4617 and g.55.peg.2576)

74. stearoyl-1-acylglycerol-3-phosphate O-acyltransferase
   1-octadecanoyl-sn-glycerol 3-phosphate + Stearoyl-CoA (n-C18:0CoA) → CoA + 1,2-dioctadecanoyl-sn-glycerol 3-phosphate  (cytosol)
   Genes: g.55.peg.4112

75. CDP-diacylglycerol synthetase (n-C18:0), EC 2.7.7.41
   CTP + H+ + 1,2-dioctadecanoyl-sn-glycerol 3-phosphate → CDP-1,2-dioctadecanoylglycerol + Diphosphate  (cytosol)
   Genes: g.55.peg.1913

76. CDP-Diacylglycerol pyrophostatase (n-C18:0), EC 3.6.1.26
   CDP-1,2-dioctadecanoylglycerol + H2O → CMP + 2 H+ + 1,2-dioctadecanoyl-sn-glycerol 3-phosphate  (cytosol)
   Genes: g.55.peg.446

77. Phosphatidylglycerol synthase (n-C18:0), EC 2.7.8.5
   CDP-1,2-dioctadecanoylglycerol + Glycerol 3-phosphate → CMP + H+ + Phosphatidylglycerophosphate (dioctadecanoyl, n-C18:0)  (cytosol)
   Genes: g.55.peg.3455

78. phosphatidylglycerol phosphate phosphatase (n-C18:0), EC 3.1.3.27
   H2O + Phosphatidylglycerophosphate (dioctadecanoyl, n-C18:0) → Phosphatidylglycerol (dioctadecanoyl, n-C18:0) + phosphate  (cytosol)
   Genes: g.55.peg.1590 or g.55.peg.3622

79. Phosphatidylserine syntase (n-C18:0), EC 2.7.8.8
   CDP-1,2-dioctadecanoylglycerol + L-serine → CMP + H+ + phosphatidylserine (dioctadecanoyl, n-C18:0)  (cytosol)
   Genes: g.55.peg.1372

80. Phosphatidylserine decarboxylase (n-C18:0), EC 4.1.1.65
   H+ + phosphatidylserine (dioctadecanoyl, n-C18:0) → CO2 + phosphatidylethanolamine (dioctadecanoyl, n-C18:0)  (cytosol)
   Genes: g.55.peg.432

81. 1-octadecanoyl-sn-glycerol 3-phosphate O-acyltransferase (n-C18:0), EC 2.3.1.51
   1-octadecanoyl-sn-glycerol 3-phosphate + Octadecanoyl-ACP (n-C18:0ACP) → acyl carrier protein + 1,2-dioctadecanoyl-sn-glycerol 3-phosphate  (cytosol)
   Genes: g.55.peg.4112

82. Lysophospholipase L1 (2-acylglycerophosphotidate, n-C18:0)
   1-octadecanoyl-sn-glycerol 3-phosphate + H2O → Glycerol 3-phosphate + H+ + octadecanoate (n-C18:0)  (cytosol)
   Genes: g.55.peg.431

83. glycerol-3-phosphate acyltransferase (C18:1), EC 2.3.1.15
   Glycerol 3-phosphate + cis-octadec-11-enoyl-[acyl-carrier protein] (n-C18:1) → 1-octadec-11-enoyl-sn-glycerol 3-phosphate + acyl carrier protein  (cytosol)
   Genes: g.55.peg.490 or (g.55.peg.4617 and g.55.peg.2576)

84. 1-octadec-7-enoyl-sn-glycerol 3-phosphate O-acyltransferase (n-C18:1), EC 2.3.1.51
   1-octadec-11-enoyl-sn-glycerol 3-phosphate + cis-octadec-11-enoyl-[acyl-carrier protein] (n-C18:1) → acyl carrier protein + 1,2-dioctadec-11-enoyl-sn-glycerol 3-phosphate  (cytosol)
   Genes: g.55.peg.4112

85. CDP-diacylglycerol synthetase (n-C18:1), EC 2.7.7.41
   CTP + H+ + 1,2-dioctadec-11-enoyl-sn-glycerol 3-phosphate → CDP-1,2-dioctadec-11-enoylglycerol + Diphosphate  (cytosol)
   Genes: g.55.peg.1913

86. CDP-Diacylglycerol pyrophostatase (n-C18:1), EC 3.6.1.26
   CDP-1,2-dioctadec-11-enoylglycerol + H2O → CMP + 2 H+ + 1,2-dioctadec-11-enoyl-sn-glycerol 3-phosphate  (cytosol)
   Genes: g.55.peg.446

87. Phosphatidylglycerol synthase (n-C18:1), EC 2.7.8.5
   CDP-1,2-dioctadec-11-enoylglycerol + Glycerol 3-phosphate → CMP + H+ + Phosphatidylglycerophosphate (dioctadec-11-enoyl, n-C18:1)  (cytosol)
   Genes: g.55.peg.3455

88. phosphatidylglycerol phosphate phosphatase (n-C18:1), EC 3.1.3.27
   H2O + Phosphatidylglycerophosphate (dioctadec-11-enoyl, n-C18:1) → Phosphatidylglycerol (dioctadec-11-enoyl, n-C18:1) + phosphate  (cytosol)
   Genes: g.55.peg.1590 or g.55.peg.3622

89. Phosphatidylserine syntase (n-C18:1), EC 2.7.8.8
   CDP-1,2-dioctadec-11-enoylglycerol + L-serine → CMP + H+ + phosphatidylserine (dioctadec-11-enoyl, n-C18:1)  (cytosol)
   Genes: g.55.peg.1372

90. Phosphatidylserine decarboxylase (n-C18:1), EC 4.1.1.65
   H+ + phosphatidylserine (dioctadec-11-enoyl, n-C18:1) → CO2 + phosphatidylethanolamine (dioctadec-11-enoyl, n-C18:1)  (cytosol)
   Genes: g.55.peg.432

91. Lysophospholipase L1 (2-acylglycerophosphotidate, n-C18:1)
   1-octadec-11-enoyl-sn-glycerol 3-phosphate + H2O → Glycerol 3-phosphate + H+ + octadecenoate (n-C18:1)  (cytosol)
   Genes: g.55.peg.431

92. anteisopentadecanoyl-glycerol-3-phosphate O-acyltransferase
   fa4coa,Anteiso-C15:0 CoA Anteisopentadecanoyl-CoA + Glycerol 3-phosphate + H+ → 1-anteisopentadecanoyl-sn-glycerol 3-phosphate (12-methyl-tetradecanoyl, anteiso-C15) + CoA  (cytosol)
   Genes: g.55.peg.490 or (g.55.peg.2576 and g.55.peg.4617)

93. anteisopentadecanoyl-1-acylglycerol-3-phosphate O-acyltransferase
   1-anteisopentadecanoyl-sn-glycerol 3-phosphate (12-methyl-tetradecanoyl, anteiso-C15) + fa4coa,Anteiso-C15:0 CoA Anteisopentadecanoyl-CoA → CoA + H+ + 1,2-dianteisopentadecanoyl-sn-glycerol 3-phosphate (12-methyl-tetradecanoyl, anteiso-C15)  (cytosol)
   Genes: g.55.peg.4112

94. anteisopentadecanoyl-phosphatidate cytidylyltransferase
   CTP + H+ + 1,2-dianteisopentadecanoyl-sn-glycerol 3-phosphate (12-methyl-tetradecanoyl, anteiso-C15) → CDP-1,2-dianteisopentadecanoylglycerol (12-methyl-tetradecanoyl, anteiso-C15) + Diphosphate  (cytosol)
   Genes: g.55.peg.1913

95. anteisopentadecanoyl-CDPdiacylglycerolsn-glycerol-3-phosphate 3-phosphatidyltransferase
   CDP-1,2-dianteisopentadecanoylglycerol (12-methyl-tetradecanoyl, anteiso-C15) + Glycerol 3-phosphate → CMP + H+ + Phosphatidylglycerophosphate (12-methyl-tetradecanoyl, anteiso-C15)  (cytosol)
   Genes: g.55.peg.3455

96. anteisopentadecanoyl-Phosphatidylglycerophosphate phosphohydrolase
   H2O + Phosphatidylglycerophosphate (12-methyl-tetradecanoyl, anteiso-C15) → Phosphatidylglycerol (12-methyl-tetradecanoyl, anteiso-C15) + phosphate  (cytosol)
   Genes: g.55.peg.1590 or g.55.peg.3622

97. anteisopentadecanoyl-CDPdiacylglycerol-serine O-phosphatidyltransferase
   CDP-1,2-dianteisopentadecanoylglycerol (12-methyl-tetradecanoyl, anteiso-C15) + L-serine → CMP + H+ + Phosphatidylserine (12-methyl-tetradecanoyl, anteiso-C15)  (cytosol)
   Genes: g.55.peg.1372

98. anteisopentadecanoyl-phosphatidylserine decarboxylase
   H+ + Phosphatidylserine (12-methyl-tetradecanoyl, anteiso-C15) → CO2 + Phosphatidylethanolamine (12-methyl-tetradecanoyl, anteiso-C15)  (cytosol)
   Genes: g.55.peg.432

99. anteisoheptadecanoyl-glycerol-3-phosphate O-acyltransferase
   fa12coa,Anteiso-C17:0 CoA Anteisoheptadecanoyl-CoA + Glycerol 3-phosphate → 1-anteisoheptadecanoyl-sn-glycerol 3-phosphate (14-methyl-hexadecanoyl, anteiso-C17) + CoA  (cytosol)
   Genes: g.55.peg.490 or (g.55.peg.4617 and g.55.peg.2576)